One subsystem of AGORA2 Vibrio parahaemolyticus BB22OP, a genome-scale metabolic model of Vibrio parahaemolyticus BB22OP, version 2.01: 3 reactions and 9 genes.

1. 2-Dehydro-3-deoxy-L-arabinonate hydro-lyase, EC 4.2.1.43
   2-Dehydro-3-deoxy-L-pentonate => 2,5-Dioxopentanoate + H2O  (cytosol)
   Genes: WP_015296155.1 or VPBB_RS01220

2. galactarate dehydratase, EC 4.2.1.42
   D-Galactarate => 5-Dehydro-4-deoxy-D-glucarate + H2O  (cytosol)
   Genes: WP_015296125.1 or WP_015296616.1 or VPBB_RS01050 or WP_015297019.1 or VPBB_RS06330

3. L-Gulono-1,4-lactone lactonohydrolase
   L-gulono-1,4-lactone + H2O <=> L-gulonate + H+  (cytosol)
   Genes: WP_005463517.1 or WP_005496173.1

Genes: WP_015296155.1, VPBB_RS01220, WP_015296125.1, WP_015296616.1, VPBB_RS01050, WP_015297019.1, VPBB_RS06330, WP_005463517.1, WP_005496173.1

Subsystem: Ascorbate and aldarate metabolism